One subsystem of Shewanella_oneidensis_MR-1_SEED_model (yw595/SEED), a genome-scale metabolic model of Shewanella oneidensis: 6 reactions and 6 genes.
The model file names no subsystems; reactions are grouped by the subsystem or pathway that their identifiers have in BiGG, VMH, KEGG or MetaCyc, so a group may be only a fragment of its pathway.

- CTP + 1,2-diacyl-sn-glycerol 3-phosphate <-> PPi + CDP-diacylglycerol in the cytosol. CTP:phosphatidate cytidyltransferase (EC 2.7.7.41), encoded by peg.1470.
- Glycerol-3-phosphate + CDP-diacylglycerol <-> CMP + Phosphatidylglycerophosphate in the cytosol. CDPdiacylglycerol:sn-glycerol-3-phosphate 3-phosphatidyltransferase (EC 2.7.8.5), encoded by peg.1670.
- H2O + Phosphatidylglycerophosphate -> Phosphate + H+ + Phosphatidylglycerol in the cytosol. Phosphatidylglycerophosphate phosphohydrolase (EC 3.1.3.27), encoded by peg.3126orpeg.3889.
- H2O + Glycerophosphoethanolamine -> Glycerol-3-phosphate + Aminoethanol in the cytosol. sn-Glycero-3-phosphoethanolamine glycerophosphohydrolase (EC 3.1.4.46), encoded by peg.538.
- NADP + Glycerol-3-phosphate <-> NADPH + H+ + Glycerone-phosphate in the cytosol. sn-Glycerol-3-phosphate:NADP+ 2-oxidoreductase (EC 1.1.1.94), encoded by peg.51.
- H+ + ps_BS -> CO2 + Phosphatidylethanolamine in the cytosol. Phsophatidyl-L-serine carboxy-lyase (EC 4.1.1.65), encoded by peg.541.

Genes: peg.1470, peg.51, peg.538, peg.3126orpeg.3889, peg.1670, peg.541

Subsystem: Glycerophospholipid metabolism